One subsystem of AGORA2 Cutibacterium acnes ATCC 11828, a genome-scale metabolic model of Cutibacterium acnes ATCC 11828, version 2.01: 3 reactions and 6 genes.

1. CDP-3,6-dideoxy-D-glucose 2-epimerase
   CDP-3,6-dideoxy-D-glucose <=> CDP-3,6-dideoxy-D-mannose  (cytosol)
   Genes: TIIST44_RS05365 or WP_002512864.1

2. Glucose-1-Phosphate Thymidylyltransferase, EC 2.7.7.24
   dTTP + D-Glucose 1-phosphate + H+ => dTDP-glucose(2-) + Diphosphate  (cytosol)
   Genes: TIIST44_RS04245 or WP_002520856.1
   MetaNetX MNXR69063

3. ATP:D-ribose-5-phosphate 1-phosphotransferase
   ATP + alpha-D-Ribose 5-phosphate <=> ADP + H+ + D-Ribose 1,5-bisphosphate  (cytosol)
   Genes: WP_002533077.1 or TIIST44_RS09275

Genes: TIIST44_RS05365, WP_002512864.1, TIIST44_RS04245, WP_002520856.1, WP_002533077.1, TIIST44_RS09275

Subsystem: Nucleotide sugar metabolism